A KEGG organism pathway
Organism: Pseudomonas aeruginosa RP73 (Prokaryotes > Bacteria > other Gammaproteobacteria > Pseudomonas)
Derived from the reference map by orthology, which does not show that the pathway is active here.

## Reaction sequence 1 (genes listed for only part of it)
(1) UDP-N-acetyl-alpha-D-glucosamine => UDP-3-O-(3-hydroxytetradecanoyl)-N-acetylglucosamine. (3R)-3-Hydroxytetradecanoyl-[acyl-carrier protein] + UDP-N-acetyl-alpha-D-glucosamine <=> Acyl-carrier protein + UDP-3-O-(3-hydroxytetradecanoyl)-N-acetylglucosamine (R04567, EC 2.3.1.129). Catalysed by UDP-N-acetylglucosamine acyltransferase: M062_19280.
(2) UDP-3-O-(3-hydroxytetradecanoyl)-N-acetylglucosamine => UDP-3-O-(3-hydroxytetradecanoyl)-D-glucosamine. UDP-3-O-(3-hydroxytetradecanoyl)-N-acetylglucosamine + H2O <=> UDP-3-O-(3-hydroxytetradecanoyl)-D-glucosamine + Acetate (R04587, EC 3.5.1.108). Catalysed by UDP-3-O-[3-hydroxymyristoyl] N-acetylglucosamine deacetylase: lpxC (M062_23215).
(3) UDP-3-O-(3-hydroxytetradecanoyl)-D-glucosamine => UDP-2,3-bis(3-hydroxytetradecanoyl)glucosamine. UDP-3-O-(3-hydroxytetradecanoyl)-D-glucosamine + (3R)-3-Hydroxytetradecanoyl-[acyl-carrier protein] <=> UDP-2,3-bis(3-hydroxytetradecanoyl)glucosamine + Acyl-carrier protein (R04550, EC 2.3.1.191). Catalysed by UDP-3-O-[3-hydroxymyristoyl] glucosamine N-acyltransferase: M062_19290.
(4) UDP-2,3-bis(3-hydroxytetradecanoyl)glucosamine => Lipid X. UDP-2,3-bis(3-hydroxytetradecanoyl)glucosamine + H2O <=> UMP + Lipid X (R04549, EC 3.6.1.54). Catalysed by UDP-2,3-diacylglucosamine hydrolase: M062_09345.
(5) UDP-2,3-bis(3-hydroxytetradecanoyl)glucosamine + Lipid X => Lipid A disaccharide. UDP-2,3-bis(3-hydroxytetradecanoyl)glucosamine + Lipid X <=> UDP + Lipid A disaccharide (R04606, EC 2.4.1.182). Catalysed by lipid-A-disaccharide synthase: M062_19275.
(6) Lipid A disaccharide => 2,3,2'3'-Tetrakis(3-hydroxytetradecanoyl)-D-glucosaminyl-1,6-beta-D-glucosamine 1,4'-bisphosphate. ATP + Lipid A disaccharide <=> ADP + 2,3,2'3'-Tetrakis(3-hydroxytetradecanoyl)-D-glucosaminyl-1,6-beta-D-glucosamine 1,4'-bisphosphate (R04657, EC 2.7.1.130). Catalysed by tetraacyldisaccharide 4'-kinase: M062_15950.
(7) 2,3,2'3'-Tetrakis(3-hydroxytetradecanoyl)-D-glucosaminyl-1,6-beta-D-glucosamine 1,4'-bisphosphate => 3-Deoxy-D-manno-octulosonyl-lipid IV(A). 2,3,2'3'-Tetrakis(3-hydroxytetradecanoyl)-D-glucosaminyl-1,6-beta-D-glucosamine 1,4'-bisphosphate + CMP-3-deoxy-D-manno-octulosonate <=> 3-Deoxy-D-manno-octulosonyl-lipid IV(A) + CMP (R04658, EC 2.4.99.12). Catalysed by 3-deoxy-D-manno-octulosonic-acid transferase: M062_26300.
(8) 3-Deoxy-D-manno-octulosonyl-lipid IV(A) => KDO2-lipid IVA. 3-Deoxy-D-manno-octulosonyl-lipid IV(A) + CMP-3-deoxy-D-manno-octulosonate <=> KDO2-lipid IVA + CMP (R05074, EC 2.4.99.13). Catalysed by 3-deoxy-D-manno-octulosonic-acid transferase: M062_26300.
(9) KDO2-lipid IVA => Lauroyl-KDO2-lipid IV(A). Dodecanoyl-[acyl-carrier protein] + KDO2-lipid IVA <=> Lauroyl-KDO2-lipid IV(A) + Acyl-carrier protein (R05146, EC 2.3.1.241). Catalysed by Kdo2-lipid IVA lauroyltransferase/acyltransferase: M062_00050, M062_17300.
(10) Lauroyl-KDO2-lipid IV(A) => KDO2-lipid A. Reaction R05075. No gene is listed for this step.

## Further reactions
  1-Dephospho-KDO2-lipid A => 1-PEtN-KDO2-lipid A. Phosphatidylethanolamine + 1-Dephospho-KDO2-lipid A <=> Diacylglycerol + 1-PEtN-KDO2-lipid A (R12202, EC 2.7.8.43). Catalysed by lipid A ethanolaminephosphotransferase: M062_17690, M062_10280.
  Undecaprenyl phosphate alpha-L-Ara4N + 2,3,2'3'-Tetrakis(3-hydroxytetradecanoyl)-D-glucosaminyl-1,6-beta-D-glucosamine 1,4'-bisphosphate => Lipid IIA. Undecaprenyl phosphate alpha-L-Ara4N + 2,3,2'3'-Tetrakis(3-hydroxytetradecanoyl)-D-glucosaminyl-1,6-beta-D-glucosamine 1,4'-bisphosphate <=> Lipid IIA + di-trans,poly-cis-Undecaprenyl phosphate (R09773, EC 2.4.2.43). Catalysed by 4-amino-4-deoxy-L-arabinose transferase: M062_18835.
  Lipid IVB => Deacyl-lipid IVB. Lipid IVB + H2O <=> Deacyl-lipid IVB + (R)-3-Hydroxymyristic acid (R12198, EC 3.1.1.-). Catalysed by lipid A 3-O-deacylase: M062_24545.
  Undecaprenyl phosphate alpha-L-Ara4N + Lipid IVB => Lipid IIB. Undecaprenyl phosphate alpha-L-Ara4N + Lipid IVB <=> Lipid IIB + di-trans,poly-cis-Undecaprenyl phosphate (R12207, EC 2.4.2.43). Catalysed by 4-amino-4-deoxy-L-arabinose transferase: M062_18835.
  2,3,2'3'-Tetrakis(3-hydroxytetradecanoyl)-D-glucosaminyl-1,6-beta-D-glucosamine 1,4'-bisphosphate => Deacyl-lipid IVA. 2,3,2'3'-Tetrakis(3-hydroxytetradecanoyl)-D-glucosaminyl-1,6-beta-D-glucosamine 1,4'-bisphosphate + H2O <=> Deacyl-lipid IVA + (R)-3-Hydroxymyristic acid (R12199, EC 3.1.1.-). Catalysed by lipid A 3-O-deacylase: M062_24545.
  Undecaprenyl phosphate alpha-L-Ara4N + KDO2-lipid A => alpha-Kdo-(2->4)-alpha-Kdo-(2->6)-[4-P-L-Ara4N]-lipid A. KDO2-lipid A + Undecaprenyl phosphate alpha-L-Ara4N <=> alpha-Kdo-(2->4)-alpha-Kdo-(2->6)-[4-P-L-Ara4N]-lipid A + di-trans,poly-cis-Undecaprenyl phosphate (R09781, EC 2.4.2.43). Catalysed by 4-amino-4-deoxy-L-arabinose transferase: M062_18835.
  KDO2-lipid A => KDO2-lipid A 1-(2-aminoethyl diphosphate). Phosphatidylethanolamine + KDO2-lipid A <=> Diacylglycerol + KDO2-lipid A 1-(2-aminoethyl diphosphate) (R11555, EC 2.7.8.43). Catalysed by lipid A ethanolaminephosphotransferase: M062_17690, M062_10280.
  KDO2-lipid A 1-(2-aminoethyl diphosphate) => KDO2-lipid A 1,4'-bis(2-aminoethyl diphosphate). Phosphatidylethanolamine + KDO2-lipid A 1-(2-aminoethyl diphosphate) <=> Diacylglycerol + KDO2-lipid A 1,4'-bis(2-aminoethyl diphosphate) (R11557, EC 2.7.8.43). Catalysed by lipid A ethanolaminephosphotransferase: M062_17690, M062_10280.
  KDO2-lipid A => (S)-2-Hydroxymyristate-modified lipid A. KDO2-lipid A + 2-Oxoglutarate + Oxygen <=> (S)-2-Hydroxymyristate-modified lipid A + Succinate + CO2 (R12210, EC 1.14.11.-). Catalysed by beta-hydroxylase: M062_23745.
  D-Arabinose 5-phosphate => 3-Deoxy-D-manno-octulosonate 8-phosphate. 3-Deoxy-D-manno-octulosonate 8-phosphate + Orthophosphate <=> Phosphoenolpyruvate + D-Arabinose 5-phosphate + H2O (R03254, EC 2.5.1.55). Catalysed by 2-dehydro-3-deoxyphosphooctonate aldolase (KDO 8-P synthase): M062_19240.
  3-Deoxy-D-manno-octulosonate 8-phosphate => 3-Deoxy-D-manno-octulosonate. 3-Deoxy-D-manno-octulosonate 8-phosphate + H2O <=> 3-Deoxy-D-manno-octulosonate + Orthophosphate (R03350, EC 3.1.3.45). Catalysed by 3-deoxy-D-manno-octulosonate 8-phosphate phosphatase (KDO 8-P phosphatase): M062_23475.
  3-Deoxy-D-manno-octulosonate => CMP-3-deoxy-D-manno-octulosonate. CTP + 3-Deoxy-D-manno-octulosonate <=> Diphosphate + CMP-3-deoxy-D-manno-octulosonate (R03351, EC 2.7.7.38). Catalysed by 3-deoxy-manno-octulosonate cytidylyltransferase (CMP-KDO synthetase): M062_15940.
  Sedoheptulose 7-phosphate <=> D-glycero-beta-D-manno-Heptose 7-phosphate (R05645, EC 5.3.1.28). Catalysed by D-sedoheptulose 7-phosphate isomerase: M062_23310.
  D-glycero-beta-D-manno-Heptose 7-phosphate => D-glycero-beta-D-manno-Heptose 1,7-bisphosphate. ATP + D-glycero-beta-D-manno-Heptose 7-phosphate <=> ADP + D-glycero-beta-D-manno-Heptose 1,7-bisphosphate (R05646, EC 2.7.1.167). Catalysed by D-beta-D-heptose 7-phosphate kinase / D-beta-D-heptose 1-phosphate adenosyltransferase: M062_26340.
  D-glycero-beta-D-manno-Heptose 1,7-bisphosphate => D-glycero-beta-D-manno-Heptose 1-phosphate. D-glycero-beta-D-manno-Heptose 1,7-bisphosphate + H2O <=> D-glycero-beta-D-manno-Heptose 1-phosphate + Orthophosphate (R05647, EC 3.1.3.82). Catalysed by D-glycero-D-manno-heptose 1,7-bisphosphate phosphatase: M062_00025.
  D-glycero-beta-D-manno-Heptose 1-phosphate => ADP-D-glycero-beta-D-manno-heptose. ATP + D-glycero-beta-D-manno-Heptose 1-phosphate <=> Diphosphate + ADP-D-glycero-beta-D-manno-heptose (R05644, EC 2.7.7.70). Catalysed by D-beta-D-heptose 7-phosphate kinase / D-beta-D-heptose 1-phosphate adenosyltransferase: M062_26340.
  ADP-D-glycero-beta-D-manno-heptose <=> ADP-L-glycero-beta-D-manno-heptose (R05176, EC 5.1.3.20). Catalysed by ADP-L-glycero-D-manno-heptose 6-epimerase: M062_17825.
  Sedoheptulose 7-phosphate <=> D-glycero-alpha-D-manno-Heptose 7-phosphate (R09769, EC 5.3.1.28). Catalysed by D-sedoheptulose 7-phosphate isomerase: M062_23310.
  D-glycero-alpha-D-manno-Heptose 1,7-bisphosphate => D-glycero-alpha-D-manno-Heptose 1-phosphate. D-glycero-alpha-D-manno-Heptose 1,7-bisphosphate + H2O <=> D-glycero-alpha-D-manno-Heptose 1-phosphate + Orthophosphate (R09771, EC 3.1.3.83). Catalysed by D-glycero-D-manno-heptose 1,7-bisphosphate phosphatase: M062_00025.
  Octadecanoyl-[acyl-carrier protein] + H. pylori KDO2-lipid IVA <=> Stearoyl-KDO2-lipid IVA + Acyl-carrier protein (R12193, EC 2.3.1.-). Catalysed by Kdo2-lipid IVA lauroyltransferase/acyltransferase: M062_00050, M062_17300.
  D-Arabinose 5-phosphate <=> D-Ribulose 5-phosphate (R01530, EC 5.3.1.13). Catalysed by arabinose-5-phosphate isomerase: M062_23470.
  3-Deoxy-D-manno-octulosonyl-lipid IV(A) + CMP-3-deoxy-D-manno-octulosonate <=> Di[3-deoxy-D-manno-octulosonyl]-lipid IV(A) + CMP (R06285, EC 2.4.99.13). Catalysed by 3-deoxy-D-manno-octulosonic-acid transferase: M062_26300.

## Other genes on the map
  M062_26415: ADP-heptose:LPS heptosyl transferase [K02841; EC 2.4.99.23]
  M062_26420: ADP-heptose--LPS heptosyltransferase [K02843; EC 2.4.99.24]
  M062_26405: lipopolysaccharide core heptose(I) kinase RfaP [K02848; EC 2.7.1.235]
  M062_23770: membrane protein [K19353; EC 2.7.8.-]
  M062_26410: glucosyltransferase [K02844; EC 2.4.1.-]

This pathway is Lipopolysaccharide biosynthesis - Pseudomonas aeruginosa RP73.
KEGG pathway prp00540
Class: Metabolism > Glycan biosynthesis and metabolism
